AGORA2 Rothia dentocariosa ATCC 17931: Tryptophan metabolism
Organism: Rothia dentocariosa ATCC 17931
9 reactions and 12 genes.

reaction | equation | compartment | EC | gene rule | PMID
ANS: anthranilate synthase | chorismate + L-glutamine -> anthranilate + L-glutamate + H+ + Pyruvate | cytosol | 4.1.3.27 | 762948.4.1780_1.peg or 762948.4.923_2.peg | -
ANPRT: anthranilate phosphoribosyltransferase | anthranilate + 5-Phospho-alpha-D-ribose 1-diphosphate -> Diphosphate + N-(5-Phospho-D-ribosyl)anthranilate | cytosol | 2.4.2.18 | 762948.4.1888_5.peg | -
PRAI: phosphoribosylanthranilate isomerase | N-(5-Phospho-D-ribosyl)anthranilate <-> 1-(2-Carboxyphenylamino)-1-deoxy-D-ribulose 5-phosphate | cytosol | 5.3.1.24 | 762948.4.1557_7.peg | -
IGPS: indole-3-glycerol-phosphate synthase | 1-(2-Carboxyphenylamino)-1-deoxy-D-ribulose 5-phosphate + H+ -> C-(3-Indolyl)-glycerol 3-phosphate + CO2 + H2O | cytosol | 4.1.1.48 | 762948.4.1784_9.peg | -
TRPS1: tryptophan synthase (indoleglycerol phosphate) | C-(3-Indolyl)-glycerol 3-phosphate + L-serine -> Glyceraldehyde 3-phosphate + H2O + L-tryptophan | cytosol | 4.2.1.20 | 762948.4.1785_11.peg or 762948.4.1786_10.peg | -
TRPTA: tryptophan transaminase | 2-Oxoglutarate + L-tryptophan <-> L-glutamate + Indolepyruvate | cytosol | 2.6.1.27 | 762948.4.peg.616 | -
TRPS3: tryptophan synthase (indoleglycerol phosphate) | C-(3-Indolyl)-glycerol 3-phosphate -> Glyceraldehyde 3-phosphate + Indole | cytosol | 4.1.2.8, 4.2.1.20 | 762948.3.peg.1551 or 762948.3.peg.1552 | -
TRPS2: tryptophan synthase (indole) | Indole + L-serine -> H2O + L-tryptophan | cytosol | 4.2.1.122, 4.2.1.20 | 762948.3.peg.1551 or 762948.3.peg.1552 | -
ANS2: anthranilate synthase 2 | chorismate + Ammonium -> anthranilate + H2O + H+ + Pyruvate | cytosol | 4.1.3.27 | 762948.3.peg.1557 or 762948.3.peg.540 | -